guanosine nucleotides degradation III in an organism or community that the file does not name
Subsystem of Rectum.out.p_ctg.gfa.seq.fa.len.linear.fa.bin.1402 (ParkinsonLab/ChickenGIT_modeling), a genome-scale metabolic model of an organism or community that the file does not name. It holds 11 reactions and 2 genes.

1. Adenosine:phosphate alpha-D-ribosyltransferase (rxn01138_c0), EC 2.4.2.1
   Phosphate + Adenosine ⇌ Ribose 1-phosphate + Adenine  (cytosol)
   Genes: Rectum_out_p_ctg_gfa_seq_fa_len_linear_f_298642_299358

2. Deoxyadenosine:orthophosphate ribosyltransferase (rxn01859_c0), EC 2.4.2.1
   Phosphate + Deoxyadenosine ⇌ Adenine + deoxyribose-1-phosphate  (cytosol)
   Genes: Rectum_out_p_ctg_gfa_seq_fa_len_linear_f_298642_299358

3. Deoxyguanosine:orthophosphate ribosyltransferase (rxn01446_c0), EC 2.4.2.2, 2.4.2.4
   Phosphate + Deoxyguanosine ⇌ deoxyribose-1-phosphate + Guanine  (cytosol)
   Genes: Rectum_out_p_ctg_gfa_seq_fa_len_linear_f_298642_299358 or Rectum_out_p_ctg_gfa_seq_fa_len_linear_f_41309_42505

4. guanosine:phosphate alpha-D-ribosyltransferase (rxn01548_c0), EC 2.4.2.1
   Phosphate + Guanosine ⇌ Ribose 1-phosphate + Guanine  (cytosol)
   Genes: Rectum_out_p_ctg_gfa_seq_fa_len_linear_f_298642_299358

5. inosine:phosphate alpha-D-ribosyltransferase (rxn01358_c0), EC 2.4.2.1
   Phosphate + Inosine ⇌ Ribose 1-phosphate + HYXN  (cytosol)
   Genes: Rectum_out_p_ctg_gfa_seq_fa_len_linear_f_298642_299358

6. Deoxyinosine:orthophosphate ribosyltransferase (rxn01985_c0), EC 2.4.2.2, 2.4.2.4
   Phosphate + Deoxyinosine ⇌ deoxyribose-1-phosphate + HYXN  (cytosol)
   Genes: Rectum_out_p_ctg_gfa_seq_fa_len_linear_f_298642_299358 or Rectum_out_p_ctg_gfa_seq_fa_len_linear_f_41309_42505

7. deoxyuridine:orthophosphate 2-deoxy-D-ribosyltransferase (rxn01799_c0), EC 2.4.2.2, 2.4.2.4
   Phosphate + Deoxyuridine ⇌ Uracil + deoxyribose-1-phosphate  (cytosol)
   Genes: Rectum_out_p_ctg_gfa_seq_fa_len_linear_f_298642_299358 or Rectum_out_p_ctg_gfa_seq_fa_len_linear_f_41309_42505

8. purine-nucleoside:phosphate ribosyltransferase (rxn01684_c0), EC 2.4.2.1
   Phosphate + Nebularine ⇌ Ribose 1-phosphate + Purine  (cytosol)
   Genes: Rectum_out_p_ctg_gfa_seq_fa_len_linear_f_298642_299358

9. N-Ribosylnicotinamide:orthophosphate ribosyltransferase (rxn01646_c0), EC 2.4.2.1
   Phosphate + N-Ribosylnicotinamide → H+ + Ribose 1-phosphate + Nicotinamide  (cytosol)
   Genes: Rectum_out_p_ctg_gfa_seq_fa_len_linear_f_298642_299358

10. Nicotinate D-ribonucleoside:orthophosphate ribosyltransferase (rxn01647_c0), EC 2.4.2.1
   Phosphate + Nicotinate D-ribonucleoside → H+ + Ribose 1-phosphate + Niacin  (cytosol)
   Genes: Rectum_out_p_ctg_gfa_seq_fa_len_linear_f_298642_299358

11. Xanthosine:orthophosphate ribosyltransferase (rxn01649_c0), EC 2.4.2.1
   Phosphate + Xanthosine → Ribose 1-phosphate + XAN  (cytosol)
   Genes: Rectum_out_p_ctg_gfa_seq_fa_len_linear_f_298642_299358

Genes: Rectum_out_p_ctg_gfa_seq_fa_len_linear_f_298642_299358, Rectum_out_p_ctg_gfa_seq_fa_len_linear_f_41309_42505